Path2Models BMID000000140970: Amino sugar and nucleotide sugar metabolism
Organism: Methanosaeta concilii (strain ATCC 5969 / DSM 3671 / JCM 10134 / NBRC 103675 / OCM 69 / GP-6)
16 reactions and 20 genes.
The model assigns no subsystems; reactions are grouped by the KEGG pathway of their KEGG reaction, so a group may be only a fragment of its pathway. Arrows are two-way because the pipeline did not curate directions.

1. UDP-glucose:NAD+ 6-oxidoreductase (MNXR24865_i), EC 1.1.1.22
   H2O + UDP-D-glucose(2-) + 2 NAD(+) ⇌ 3 H(+) + 2 NADH(2-) + UDP-alpha-D-glucuronate(3-)  (intracellular)
   Genes: MCON_RS07885 or MetaCyc_GHHN_1544_MONOMER
   KEGG R00286

2. D-mannose 6-phosphate 1,6-phosphomutase (MNXR4351_i), EC 5.4.2.8
   alpha-D-mannose 1-phosphate(2-) ⇌ D-mannopyranose 6-phosphate(2-)  (intracellular)
   Genes: MCON_RS03135 or MetaCyc_GHHN_625_MONOMER
   KEGG R01818

3. UDP-glucose 4-epimerase (MNXR55998_i), EC 5.1.3.2
   UDP-D-glucose(2-) ⇌ UDP-alpha-D-galactose  (intracellular)
   Genes: MCON_RS06215 or MCON_RS07840 or MCON_RS08005 or MCON_RS13675
   KEGG R00291

4. UDP-glucose:alpha-D-galactose-1-phosphate uridylyltransferase (MNXR56013_i), EC 2.7.7.12
   alpha-D-galactose 1-phosphate(2-) + UDP-D-glucose(2-) ⇌ alpha-D-glucose 1-phosphate(2-) + UDP-alpha-D-galactose  (intracellular)
   Genes: MCON_RS06335 or MetaCyc_GHHN_1250_MONOMER
   KEGG R00955

5. alpha-D-Glucose 1-phosphate 1,6-phosphomutase (MNXR34277_i), EC 5.4.2.10, 5.4.2.2, 5.4.2.5, 5.4.2.6, 5.4.2.8
   alpha-D-glucose 6-phosphate(2-) ⇌ alpha-D-glucose 1-phosphate(2-)  (intracellular)
   Genes: MCON_RS03135 or MetaCyc_GHHN_625_MONOMER
   KEGG R00959

6. UTP:alpha-D-galactose-1-phosphate uridylyltransferase (MNXR55540_i), EC 2.7.7.10
   H(+) + diphosphate(3-) + UDP-alpha-D-galactose ⇌ H(+) + UTP (3-) + alpha-D-galactose 1-phosphate(2-)  (intracellular)
   Genes: MCON_RS06335
   KEGG R00502

7. UTP:N-acetyl-alpha-D-glucosamine-1-phosphate uridylyltransferase (MNXR5200_i), EC 2.7.7.23
   H(+) + diphosphate(3-) + UDP-N-acetyl-alpha-D-glucosamine(2-) ⇌ H(+) + UTP (3-) + N-acetyl-alpha-D-glucosamine 1-phosphate(2-)  (intracellular)
   Genes: glmU or MetaCyc_GHHN_2129_MONOMER
   KEGG R00416

8. Acetyl-CoA:D-glucosamine-1-phosphate N-acetyltransferase (MNXR2417_i), EC 2.3.1.157
   H(+) + CoA + N-acetyl-alpha-D-glucosamine 1-phosphate(2-) ⇌ acetyl-CoA(4-) + alpha-D-glucosamine 1-phosphate(1-)  (intracellular)
   Genes: glmU or MetaCyc_GHHN_2129_MONOMER
   KEGG R05332

9. D-Glucosamine 1-phosphate 1,6-phosphomutase (MNXR4183_i), EC 5.4.2.10, 5.4.2.2
   alpha-D-glucosamine 1-phosphate(1-) ⇌ 2-ammonio-2-deoxy-D-glucopyranose 6-phosphate(1-)  (intracellular)
   Genes: MetaCyc_GHHN_625_MONOMER
   KEGG R02060

10. L-glutamine:D-fructose-6-phosphate isomerase (deaminating) (MNXR37162_i), EC 2.6.1.16
   L-glutamine zwitterion + beta-D-fructofuranose 6-phosphate(2-) ⇌ 2-ammonio-2-deoxy-D-glucopyranose 6-phosphate(1-) + L-glutamate  (intracellular)
   Genes: glmS or MetaCyc_GHHN_2138_MONOMER or MetaCyc_GHHN_143_MONOMER
   KEGG R00768

11. D-glucosamine-6-phosphate aminohydrolase (ketol isomerizing) (MNXR37125_i), EC 3.5.99.6
   H2O + 2-ammonio-2-deoxy-D-glucopyranose 6-phosphate(1-) ⇌ NH4(+) + beta-D-fructofuranose 6-phosphate(2-)  (intracellular)
   Genes: glmS
   KEGG R00765

12. alpha-D-Glucose 6-phosphate ketol-isomerase (MNXR35757_i), EC 5.3.1.9
   beta-D-fructofuranose 6-phosphate(2-) ⇌ alpha-D-glucose 6-phosphate(2-)  (intracellular)
   Genes: MCON_RS12640 or MetaCyc_GHHN_2454_MONOMER
   KEGG R02740

13. ATP:alpha-D-glucose 6-phosphotransferase (MNXR14890_i), EC 2.7.1.1, 2.7.1.2
   H(+) + alpha-D-glucose 6-phosphate(2-) + ADP ⇌ ATP + alpha-D-glucose  (intracellular)
   Genes: MCON_RS00980
   KEGG R01786

14. Polyphosphate:D-glucose 6-phosphotransferase (MNXR14977_i), EC 2.7.1.63
   an oligophosphate + alpha-D-glucose ⇌ an oligophosphate + alpha-D-glucose 6-phosphate(2-)  (intracellular)
   Genes: MCON_RS00980
   KEGG R02189

15. UDP-N-acetyl-D-glucosamine 2-epimerase (MNXR55977_i), EC 3.2.1.-, 3.2.1.183, 5.1.3.14
   H2O + UDP-N-acetyl-alpha-D-glucosamine(2-) ⇌ H(+) + UDP + N-acetyl-alpha-D-mannosamine  (intracellular)
   Genes: wecB
   KEGG R00414

16. UDP-N-acetyl-D-glucosamine 2-epimerase (MNXR55976_i), EC 5.1.3.14
   UDP-N-acetyl-alpha-D-glucosamine(2-) ⇌ UDP-N-acetyl-alpha-D-mannosamine  (intracellular)
   Genes: wecB or MetaCyc_GHHN_2134_MONOMER
   KEGG R00420